306537.10 (emmamglass/PATHGENN): Biotin metabolism
Organism: Corynebacterium jeikeium K411
3 reactions and 2 genes.
The model file names no subsystems; reactions are grouped by the subsystem or pathway that their identifiers have in BiGG, VMH, KEGG or MetaCyc, so a group may be only a fragment of its pathway.
The model names genes by KEGG entries, such as cjk:jk1661. These are probably homologs, not this organism's own genes.

reaction | equation | compartment | EC | gene rule | PMID
rxn00792_c: Biotin:CoA ligase (AMP-forming) | BIOT + ATP → Biotinyl-5-AMP + PPi | cytosol | 6.2.1.11, 6.3.4.10, 6.3.4.11 | cjk:jk1661 | -
rxn06864_c: Biotinyl-5'-AMP:apo-[carboxylase] ligase (AMP-forming) | Apo-[carboxylase] + Biotinyl-5-AMP ⇌ AMP + 2 H+ + Holo-[carboxylase] | cytosol | 6.3.4.10, 6.3.4.11, 6.3.4.15 | cjk:jk1661 | -
rxn27785_c: 7,8-Diaminononanoate:carbon-dioxide cyclo-ligase | 7-8-Diaminononanoate + ATP + CO2 → Dethiobiotin + ADP + Phosphate + 3 H+ | cytosol | 6.3.3.3 | sgl:SG1466 | -

Genes: cjk:jk1661, sgl:SG1466